Pathway: Carbon fixation in photosynthetic organisms - Lacticaseibacillus paracasei LC2W
KEGG pathway lce00710
Organism: Lacticaseibacillus paracasei LC2W (Prokaryotes > Bacteria > Bacilli > Lacticaseibacillus)
The steps and any description are KEGG's general ones. This genome's genes are matched to them by orthology.
Class: Metabolism > Energy metabolism

Reactions:
3-Phospho-D-glycerate => 3-Phospho-D-glyceroyl phosphate. ATP + 3-Phospho-D-glycerate <=> ADP + 3-Phospho-D-glyceroyl phosphate (R01512, EC 2.7.2.3). Catalysed by phosphoglycerate kinase: LC2W_1118.
3-Phospho-D-glyceroyl phosphate => D-Glyceraldehyde 3-phosphate. D-Glyceraldehyde 3-phosphate + Orthophosphate + NAD+ <=> 3-Phospho-D-glyceroyl phosphate + NADH + H+ (R01061, EC 1.2.1.12). Catalysed by glyceraldehyde 3-phosphate dehydrogenase (phosphorylating): LC2W_1117.

Other genes on the map:
LC2W_1563: Glyceraldehyde-3-phosphate dehydrogenase
